Phospholipid Biosynthesis CL(16:0/16:1(9Z)/16:1(9Z)/17:0cycw7) (SMP0001328, PW001312)

Organism: Escherichia coli
Category: Metabolite Pathway / Metabolic

Steps:
1. Dihydroxyacetone phosphate + Hydrogen Ion + NADPH => NADP + Glycerol 3-phosphate; catalyst: glycerol-3-phosphate dehydrogenase (aerobic) (gpsA); EC 1.1.1.94
2. Acyl carrier protein (acpP) + Glycerol 3-phosphate => Acyl carrier protein (acpP) + LPA(18:1(9Z)/0:0); catalyst: Glycerol-3-phosphate acyltransferase (plsB)
3. LPA(18:1(9Z)/0:0) + Stearoyl-CoA => Coenzyme A + DG(19:1(9Z)/18:1(9Z)/0:0); catalyst: 1-acyl-sn-glycerol-3-phosphate acyltransferase (plsC)
4. Cytidine triphosphate + Hydrogen Ion + DG(19:1(9Z)/18:1(9Z)/0:0) => CDP-DG(19:1(9Z)/18:1(9Z)) + Pyrophosphate; catalyst: Phosphatidate cytidylyltransferase (cdsA)
5. CDP-DG(19:1(9Z)/18:1(9Z)) + Glycerol 3-phosphate => Cytidine monophosphate + Hydrogen Ion + PGP(18:1(9Z)/18:1(9Z)); catalyst: CDP-diacylglycerol--glycerol-3-phosphate 3-phosphatidyltransferase (pgsA)
6. CDP-DG(19:1(9Z)/18:1(9Z)) + L-Serine => Cytidine monophosphate + Hydrogen Ion + PS(19:iso/18:1(9Z)); catalyst: CDP-diacylglycerol--serine O-phosphatidyltransferase (pssA)
7. Acyl carrier protein (acpP) + LPA(18:1(9Z)/0:0) => Acyl carrier protein (acpP) + DG(19:1(9Z)/18:1(9Z)/0:0); catalyst: 1-acyl-sn-glycerol-3-phosphate acyltransferase (plsC)
8. Octadecenoyl-CoA (N-C18:1CoA) + Glycerol 3-phosphate => Coenzyme A + LPA(18:1(9Z)/0:0); catalyst: Glycerol-3-phosphate acyltransferase (plsB)
9. PS(16:0/17:0) + Hydrogen Ion => PE(16:0/17:0cycw7c) + Carbon dioxide; catalyst: Phosphatidylserine decarboxylase proenzyme (psd)
10. PGP(16:1(9Z)/16:1(9Z)) + Water => PG(16:1(9Z)/16:1(9Z)) + Phosphate; catalyst: phosphatidylglycerophosphatase (pgpB, pgpA)
11. PE(16:0/17:0cycw7c) + PG(16:1(9Z)/16:1(9Z)) => Ethanolamine + CL(16:0/16:1(9Z)/16:1(9Z)/17:0cycw7c); catalyst: cardiolipin synthase c (clsC)

Linked pathways:
glycolysis and pyruvate dehydrogenase (SMP00807)

Proteins:
1-acyl-sn-glycerol-3-phosphate acyltransferase (plsC, P26647); Glycerol-3-phosphate dehydrogenase [NAD(P)+] (gpsA, P0A6S7); Phosphatidylglycerophosphatase A (pgpA, P18200); CDP-diacylglycerol--serine O-phosphatidyltransferase (pssA, P23830); Acyl carrier protein (acpP, P0A6A8); Glycerol-3-phosphate acyltransferase (plsB, P0A7A7); CDP-diacylglycerol--glycerol-3-phosphate 3-phosphatidyltransferase (pgsA, P0ABF8); cardiolipin synthase c (clsC, P75919); Phosphatidate cytidylyltransferase (cdsA, P0ABG1); Phosphatidylserine decarboxylase proenzyme (psd, P0A8K1); Phosphatidylglycerophosphatase B (pgpB, P0A924)

Metabolites:
CDP-DG(19:1(9Z)/18:1(9Z)); CL(16:0/16:1(9Z)/16:1(9Z)/17:0cycw7c); Carbon dioxide; Coenzyme A; Cytidine monophosphate; Cytidine triphosphate; DG(19:1(9Z)/18:1(9Z)/0:0); Dihydroxyacetone phosphate; Ethanolamine; Glycerol 3-phosphate; Hydrogen Ion; L-Serine; LPA(18:1(9Z)/0:0); NADP; NADPH; Octadecenoyl-CoA (N-C18:1CoA); PE(16:0/17:0cycw7c); PG(16:1(9Z)/16:1(9Z)); PGP(16:1(9Z)/16:1(9Z)); PGP(18:1(9Z)/18:1(9Z)); PS(16:0/17:0); PS(19:iso/18:1(9Z)); Phosphate; Pyrophosphate; Stearoyl-CoA; Water

Description:
Phospholipids are membrane components in E. coli. The major phospholipids of E. coli are phosphatidylethanolamine, phosphatidylglycerol, and cardiolipin. All phospholipids contain sn-glycerol-3-phosphate esterified with fatty acids at the sn-1 and sn-2 positions. The reaction starts from a glycerone phosphate (dihydroxyacetone phosphate) produced in glycolysis. The glycerone phosphate is transformed into an sn-glycerol 3-phosphate (glycerol 3 phosphate) by NADPH-driven glycerol-3-phosphate dehydrogenase. sn-Glycerol 3-phosphate is transformed to a 1-acyl-sn-glycerol 3-phosphate (lysophosphatidic acid). This can be achieved by an sn-glycerol-3-phosphate acyltransferase that interacts either with a long-chain acyl-CoA or with an acyl-[acp]. The 1-acyl-sn-glycerol 3-phosphate is transformed into a 1,2-diacyl-sn-glycerol 3-phosphate (phosphatidic acid) through a 1-acylglycerol-3-phosphate O-acyltransferase. This compound is then converted into a CPD-diacylglycerol through a CTP phosphatidate cytididyltransferase. CPD-diacylglycerol can be transformed either into an L-1-phosphatidylserine or an L-1-phosphatidylglycerol-phosphate through a phosphatidylserine synthase or a phosphatidylglycerophosphate synthase, respectively. The L-1-phosphatidylserine transforms into L-1-phosphatidylethanolamine through a phosphatidylserine decarboxylase. On the other hand, L-1-phosphatidylglycerol-phosphate gets transformed into an L-1-phosphatidyl-glycerol through a phosphatidylglycerophosphatase. These 2 products combine to produce a cardiolipin and an ethanolamine. The L-1 phosphatidyl-glycerol can also interact with cardiolipin synthase resulting in a glycerol and a cardiolipin.

References:
PMID 26443744, PMID 8041620, PMID 9278503, PMID 16738553, PMID 10074094, PMID 6251087, PMID 6997313, PMID 1557036, PMID 2995358, PMID 2002065, PMID 9205837, PMID 3042771, PMID 7610040, PMID 3003065, PMID 8195097, PMID 9097040, PMID 2846511, PMID 8940025